Serine Biosynthesis in Photorhabdus laumondii subsp. laumondii TTO1
Subsystem of Photorhabdus_luminescens_subsp._laumondii_TTO1_SEED_model (yw595/SEED), a genome-scale metabolic model of Photorhabdus laumondii subsp. laumondii TTO1. It holds 3 reactions and 4 genes.

1. 3-Phospho-D-glycerate:NAD+ 2-oxidoreductase, EC 1.1.1.95
   NAD + 3-Phosphoglycerate <-> NADH + H+ + 3-Phosphonooxypyruvate  (cytosol)
   Genes: peg.3441

2. 3-Phosphoserine:2-oxoglutarate aminotransferase, EC 2.6.1.52
   2-Oxoglutarate + phosphoserine <-> L-Glutamate + 3-Phosphonooxypyruvate  (cytosol)
   Genes: peg.1532

3. L-O-Phosphoserine phosphohydrolase, EC 3.1.3.3
   H2O + phosphoserine -> Phosphate + L-Serine + H+  (cytosol)
   Genes: (peg.464) or (peg.525)